# Cardiolipin Biosynthesis CL(a-13:0/15:0/22:0/i-22:0) (SMP0232111)

Organism: Homo sapiens
Category: Metabolite Pathway / Metabolic

## Description
Cardiolipin (CL) is an important component of the inner mitochondrial membrane where it constitutes about 20% of the total lipid composition. It is essential for the optimal function of numerous enzymes that are involved in mitochondrial energy metabolism (Wikipedia). Cardiolipin biosynthesis occurs mainly in the mitochondria, but there also exists an alternative synthesis route for CDP-diacylglycerol that takes place in the endoplasmic reticulum. This second route may supplement this pathway. All membrane-localized enzymes are coloured dark green in the image. First, dihydroxyacetone phosphate (or glycerone phosphate) from glycolysis is used by the cytosolic enzyme glycerol-3-phosphate dehydrogenase [NAD(+)] to synthesize sn-glycerol 3-phosphate. Second, the mitochondrial outer membrane enzyme glycerol-3-phosphate acyltransferase esterifies an acyl-group to the sn-1 position of sn-glycerol 3-phosphate to form 1-acyl-sn-glycerol 3-phosphate (lysophosphatidic acid or LPA). Third, the enzyme 1-acyl-sn-glycerol-3-phosphate acyltransferase converts LPA into phosphatidic acid (PA or 1,2-diacyl-sn-glycerol 3-phosphate) by esterifying an acyl-group to the sn-2 position of the glycerol backbone. PA is then transferred to the inner mitochondrial membrane to continue cardiolipin synthesis. Fourth, magnesium-dependent phosphatidate cytidylyltransferase catalyzes the conversion of PA into CDP-diacylglycerol. Fifth, CDP-diacylglycerol--glycerol-3-phosphate 3-phosphatidyltransferase synthesizes phosphatidylglycerophosphate (PGP). Sixth, phosphatidylglycerophosphatase and protein-tyrosine phosphatase dephosphorylates PGP to form phosphatidylglycerol (PG). Last, cardiolipin synthase catalyzes the synthesis of cardiolipin by transferring a phosphatidyl group from a second CDP-diacylglycerol to PG. It requires a divalent metal cation cofactor.

## Reactions among these elements
1. Dihydroxyacetone phosphate + NADH => Glycerol 3-phosphate + NAD; catalyst: Glycerol-3-phosphate dehydrogenase [NAD(+)], cytoplasmic (GPD1)
2. Anteisotridecanoyl-CoA + Glycerol 3-phosphate => Coenzyme A + LysoPA(a-13:0/0:0); catalyst: Glycerol-3-phosphate acyltransferase (GPAM)

## Proteins
Glycerol-3-phosphate dehydrogenase [NAD(+)], cytoplasmic (GPD1, P21695); 1-Acyl-sn-glycerol-3-phosphate acyltransferase epsilon (AGPAT5, Q9NUQ2); Phosphatidate cytidylyltransferase 2 (CDS2, O95674); CDP-diacylglycerol--glycerol-3-phosphate 3-phosphatidyltransferase, mitochondrial (PGS1, Q32NB8); Phosphatidylglycerophosphatase and protein-tyrosine phosphatase 1 (PTPMT1, Q8WUK0); Cardiolipin synthase (CRLS1, Q9UJA2); Glycerol-3-phosphate acyltransferase

## Genes in the diagram
GPAM

## Metabolites
Anteisotridecanoyl-CoA; Coenzyme A; Cytidine monophosphate; Cytidine triphosphate; Dihydroxyacetone phosphate; Glycerol 3-phosphate; Hydrogen Ion; LysoPA(a-13:0/0:0); NAD; NADH; Pentadecanoyl-CoA; PG(16:0/16:0); Phosphate; Pyrophosphate; Water

## References
PMID 16678169, PMID 21173190, PMID 22409430, PMID 18238778, PMID 24549054, PMID 7772607, PMID 14702039, PMID 17974005